EMBL GEMs Streptococcus mutans UA159: Glycerophospholipid metabolism
Organism: Streptococcus mutans UA159
49 reactions and 9 genes.
The model file names no subsystems; reactions are grouped by the subsystem or pathway that their identifiers have in BiGG, VMH, KEGG or MetaCyc, so a group may be only a fragment of its pathway.

reaction | equation | compartment | EC | gene rule | PMID
Acyl-(acyl carrier protein):phosphate acyltransferase (C12:0) | Dodecanoyl-ACP (n-C12:0ACP) + H+ + Phosphate -> Acyl carrier protein + Dodecanoly-phosphate (n-C12:0) | cytosol | - | NP_720509.1 | -
Acylphosphatase (C12:0) | Dodecanoly-phosphate (n-C12:0) + H2O -> Dodecanoate (n-C12:0) + 2 H+ + Phosphate | cytosol | - | - | -
2-acyl-glycerophospho-ethanolamine acyltransferase (n-C12:0) | 2-Acyl-sn-glycero-3-phosphoethanolamine (n-C12:0) + ATP + Dodecanoate (n-C12:0) -> AMP + Phosphatidylethanolamine (didodecanoyl, n-C12:0) + Diphosphate | cytosol | - | - | -
Acyl-(acyl carrier protein):phosphate acyltransferase (C14:0) | H+ + Myristoyl-ACP (n-C14:0ACP) + Phosphate -> Acyl carrier protein + Tetradecanoyl-phosphate (n-C14:0) | cytosol | - | NP_720509.1 | -
Acylphosphatase (C14:0) | H2O + Tetradecanoyl-phosphate (n-C14:0) -> 2 H+ + Phosphate + Tetradecanoate (n-C14:0) | cytosol | - | - | -
2-acyl-glycerophospho-ethanolamine acyltransferase (n-C14:0) | 2-Acyl-sn-glycero-3-phosphoethanolamine (n-C14:0) + ATP + Tetradecanoate (n-C14:0) -> AMP + Phosphatidylethanolamine (ditetradecanoyl, n-C14:0) + Diphosphate | cytosol | - | - | -
Acyl-(acyl carrier protein):phosphate acyltransferase (C14:1) | H+ + Phosphate + Cis-tetradec-7-enoyl-[acyl-carrier protein] (n-C14:1) -> Acyl carrier protein + Tetradecanoyl-phosphate (n-C14:1) | cytosol | - | NP_720509.1 | -
Acylphosphatase (C14:1) | H2O + Tetradecanoyl-phosphate (n-C14:1) -> 2 H+ + Phosphate + Tetradecenoate (n-C14:1) | cytosol | - | - | -
2-acyl-glycerophospho-ethanolamine acyltransferase (n-C14:1) | 2-Acyl-sn-glycero-3-phosphoethanolamine (n-C14:1) + ATP + Tetradecenoate (n-C14:1) -> AMP + Phosphatidylethanolamine (ditetradec-7-enoyl, n-C14:1) + Diphosphate | cytosol | - | - | -
Acyl-(acyl carrier protein):phosphate acyltransferase (C16:0) | H+ + Palmitoyl-ACP (n-C16:0ACP) + Phosphate -> Acyl carrier protein + Hexadecanoyl-phosphate (n-C16:0) | cytosol | - | NP_720509.1 | -
Acylphosphatase (C16:0) | H2O + Hexadecanoyl-phosphate (n-C16:0) -> 2 H+ + Hexadecanoate (n-C16:0) + Phosphate | cytosol | - | - | -
2-acyl-glycerophospho-ethanolamine acyltransferase (n-C16:0) | 2-Acyl-sn-glycero-3-phosphoethanolamine (n-C16:0) + ATP + Hexadecanoate (n-C16:0) -> AMP + Phosphatidylethanolamine (dihexadecanoyl, n-C16:0) + Diphosphate | cytosol | 2.3.1.40 | - | -
Acyl-(acyl carrier protein):phosphate acyltransferase (C16:1) | H+ + Cis-hexadec-9-enoyl-[acyl-carrier protein] (n-C16:1) + Phosphate -> Acyl carrier protein + Hexadecanoyl-phosphate (n-C16:1) | cytosol | - | NP_720509.1 | -
Acylphosphatase (C16:1) | H2O + Hexadecanoyl-phosphate (n-C16:1) -> 2 H+ + Hexadecenoate (n-C16:1) + Phosphate | cytosol | - | - | -
Acyl-(acyl carrier protein):phosphate acyltransferase (C18:0) | H+ + Octadecanoyl-ACP (n-C18:0ACP) + Phosphate -> Acyl carrier protein + Octadecanoyl-phosphate (n-C18:0) | cytosol | - | NP_720509.1 | -
Acylphosphatase (C18:0) | H2O + Octadecanoyl-phosphate (n-C18:0) -> 2 H+ + Octadecanoate (n-C18:0) + Phosphate | cytosol | - | - | -
2-acyl-glycerophospho-ethanolamine acyltransferase (n-C18:0) | 2-Acyl-sn-glycero-3-phosphoethanolamine (n-C18:0) + ATP + Octadecanoate (n-C18:0) -> AMP + Phosphatidylethanolamine (dioctadecanoyl, n-C18:0) + Diphosphate | cytosol | 2.3.1.40 | - | -
Acyl-(acyl carrier protein):phosphate acyltransferase (C18:1) | H+ + Cis-octadec-11-enoyl-[acyl-carrier protein] (n-C18:1) + Phosphate -> Acyl carrier protein + Octadecanoyl-phosphate (n-C18:1) | cytosol | - | NP_720509.1 | -
Acyl-phosphate:glycerol-3-phosphate acyltransferase (C18:1) | Glycerol 3-phosphate + Octadecanoyl-phosphate (n-C18:1) -> 1-octadec-11-enoyl-sn-glycerol 3-phosphate + H+ + Phosphate | cytosol | - | NP_721591.1 | -
1-octadec-7-enoyl-sn-glycerol 3-phosphate O-acyltransferase (n-C18:1) | 1-octadec-11-enoyl-sn-glycerol 3-phosphate + Cis-octadec-11-enoyl-[acyl-carrier protein] (n-C18:1) -> Acyl carrier protein + 1,2-dioctadec-11-enoyl-sn-glycerol 3-phosphate | cytosol | 2.3.1.51 | - | -
CDP-diacylglycerol synthetase (n-C18:1) | CTP + H+ + 1,2-dioctadec-11-enoyl-sn-glycerol 3-phosphate -> CDP-1,2-dioctadec-11-enoylglycerol + Diphosphate | cytosol | 2.7.7.41 | NP_721668.1 | -
Phosphatidylserine syntase (n-C18:1) | CDP-1,2-dioctadec-11-enoylglycerol + L-Serine -> CMP + H+ + Phosphatidylserine (dioctadec-11-enoyl, n-C18:1) | cytosol | 2.7.8.8 | - | -
Phosphatidylserine decarboxylase (n-C18:1) | H+ + Phosphatidylserine (dioctadec-11-enoyl, n-C18:1) -> CO2 + Phosphatidylethanolamine (dioctadec-11-enoyl, n-C18:1) | cytosol | 4.1.1.65 | - | -
Phosphatidate phosphatase (n-C18:1) | H2O + 1,2-dioctadec-11-enoyl-sn-glycerol 3-phosphate -> 1,2-Diacyl-sn-glycerol (dioctadec-11-enoyl, n-C18:1) + Phosphate | cytosol | - | - | -
Diacylglycerol kinase (n-C18:1) | 1,2-Diacyl-sn-glycerol (dioctadec-11-enoyl, n-C18:1) + ATP -> ADP + H+ + 1,2-dioctadec-11-enoyl-sn-glycerol 3-phosphate | cytosol | - | NP_721885.1 or NP_721953.1 | -
Aldose reductase (acetol) | Acetol + H+ + NADH -> (R)-Propane-1,2-diol + NAD+ | cytosol | - | NP_720934.1 | -
Diacylglycerol kinase (n-C16:0) | 1,2-Diacyl-sn-glycerol (dihexadecanoyl, n-C16:0) + ATP -> ADP + H+ + 1,2-dihexadecanoyl-sn-glycerol 3-phosphate | cytosol | 2.7.1.107 | NP_721885.1 or NP_721953.1 | -
CDP-diacylglycerol synthetase (n-C16:0) | CTP + H+ + 1,2-dihexadecanoyl-sn-glycerol 3-phosphate -> CDP-1,2-dihexadecanoylglycerol + Diphosphate | cytosol | 2.7.7.41 | NP_721668.1 | -
CDPPT160 | CDP-1,2-dihexadecanoylglycerol + Myo-Inositol -> CMP + H+ + Phosphatidyl 1D myo inositol | cytosol | - | - | -
Glycerophosphodiester phosphodiesterase (Glycerophosphoglycerol) | Glycerophosphoglycerol + H2O -> Glycerol + Glycerol 3-phosphate + H+ | cytosol | 3.1.4.46 | NP_721147.1 or NP_721740.1 | -
Glycerol-3-phosphate dehydrogenase (NAD) | Glycerol 3-phosphate + NAD+ <-> Dihydroxyacetone phosphate + H+ + NADH | cytosol | 1.1.1.94 | NP_720777.1 | -
Lysophospholipase L2 (2-acylglycerophosphoethanolamine, n-C18:1) | 2-Acyl-sn-glycero-3-phosphoethanolamine (n-C18:1) + H2O -> Sn-Glycero-3-phosphoethanolamine + H+ + Octadecenoate (n-C18:1) | cytosol | - | - | -
Glycerophosphodiester phosphodiesterase (Glycerophosphoethanolamine) | Sn-Glycero-3-phosphoethanolamine + H2O -> Ethanolamine + Glycerol 3-phosphate + H+ | cytosol | 3.1.4.46 | NP_721147.1 or NP_721740.1 | -
Phospholipase A1 (phosphatidylethanolamine, n-C12:0) (periplasm) | H2O + Phosphatidylethanolamine (didodecanoyl, n-C12:0) -> 2-Acyl-sn-glycero-3-phosphoethanolamine (n-C12:0) + Dodecanoate (n-C12:0) + H+ | periplasm | - | - | -
Phospholipase A1 (phosphatidylethanolamine, n-C14:0) (periplasm) | H2O + Phosphatidylethanolamine (ditetradecanoyl, n-C14:0) -> 2-Acyl-sn-glycero-3-phosphoethanolamine (n-C14:0) + H+ + Tetradecanoate (n-C14:0) | periplasm | - | - | -
Phospholipase A1 (phosphatidylethanolamine, n-C14:1) (periplasm) | H2O + Phosphatidylethanolamine (ditetradec-7-enoyl, n-C14:1) -> 2-Acyl-sn-glycero-3-phosphoethanolamine (n-C14:1) + H+ + Tetradecenoate (n-C14:1) | periplasm | - | - | -
Phospholipase A1 (phosphatidylethanolamine, n-C16:0) (periplasm) | H2O + Phosphatidylethanolamine (dihexadecanoyl, n-C16:0) -> 2-Acyl-sn-glycero-3-phosphoethanolamine (n-C16:0) + H+ + Hexadecanoate (n-C16:0) | periplasm | 3.1.1.32 | - | -
Phospholipase A1 (phosphatidylethanolamine, n-C18:0) (periplasm) | H2O + Phosphatidylethanolamine (dioctadecanoyl, n-C18:0) -> 2-Acyl-sn-glycero-3-phosphoethanolamine (n-C18:0) + H+ + Octadecanoate (n-C18:0) | periplasm | 3.1.1.32 | - | -
Phospholipase A1 (phosphatidylethanolamine, n-C18:1) (periplasm) | H2O + Phosphatidylethanolamine (dioctadec-11-enoyl, n-C18:1) -> 2-Acyl-sn-glycero-3-phosphoethanolamine (n-C18:1) + H+ + Octadecenoate (n-C18:1) | periplasm | - | - | -
Diacylglycerol kinase (n-C12:0) | 1,2-Diacyl-sn-glycerol (didodecanoyl, n-C12:0) + ATP -> ADP + H+ + 1,2-didodecanoyl-sn-glycerol 3-phosphate | cytosol | - | NP_721885.1 or NP_721953.1 | -
Phosphatidate phosphatase (n-C12:0) | H2O + 1,2-didodecanoyl-sn-glycerol 3-phosphate -> 1,2-Diacyl-sn-glycerol (didodecanoyl, n-C12:0) + Phosphate | cytosol | - | - | -
Diacylglycerol kinase (n-C14:0) | 1,2-Diacyl-sn-glycerol (ditetradecanoyl, n-C14:0) + ATP -> ADP + H+ + 1,2-ditetradecanoyl-sn-glycerol 3-phosphate | cytosol | - | NP_721885.1 or NP_721953.1 | -
Phosphatidate phosphatase (n-C14:0) | H2O + 1,2-ditetradecanoyl-sn-glycerol 3-phosphate -> 1,2-Diacyl-sn-glycerol (ditetradecanoyl, n-C14:0) + Phosphate | cytosol | - | - | -
Diacylglycerol kinase (n-C14:1) | 1,2-Diacyl-sn-glycerol (ditetradec-7-enoyl, n-C14:1) + ATP -> ADP + H+ + 1,2-ditetradec-7-enoyl-sn-glycerol 3-phosphate | cytosol | - | NP_721885.1 | -
Phosphatidate phosphatase (n-C14:1) | H2O + 1,2-ditetradec-7-enoyl-sn-glycerol 3-phosphate -> 1,2-Diacyl-sn-glycerol (ditetradec-7-enoyl, n-C14:1) + Phosphate | cytosol | - | - | -
Diacylglycerol kinase (n-C16:1) | 1,2-Diacyl-sn-glycerol (dihexadec-9-enoyl, n-C16:1) + ATP -> ADP + H+ + 1,2-dihexadec-9-enoyl-sn-glycerol 3-phosphate | cytosol | - | NP_721885.1 or NP_721953.1 | -
Phosphatidate phosphatase (n-C16:1) | H2O + 1,2-dihexadec-9-enoyl-sn-glycerol 3-phosphate -> 1,2-Diacyl-sn-glycerol (dihexadec-9-enoyl, n-C16:1) + Phosphate | cytosol | - | - | -
Diacylglycerol kinase (n-C18:0) | 1,2-Diacyl-sn-glycerol (dioctadecanoyl, n-C18:0) + ATP -> ADP + H+ + 1,2-dioctadecanoyl-sn-glycerol 3-phosphate | cytosol | - | NP_721885.1 or NP_721953.1 | -
Phosphatidate phosphatase (n-C18:0) | H2O + 1,2-dioctadecanoyl-sn-glycerol 3-phosphate -> 1,2-Diacyl-sn-glycerol (dioctadecanoyl, n-C18:0) + Phosphate | cytosol | - | - | -